A KEGG organism pathway
Organism: Enterobacter sp. T2 (Prokaryotes > Bacteria > Enterobacteria > Enterobacter)
The steps and any description are KEGG's general ones. This genome's genes are matched to them by orthology.
Only part of this genome's gene assignments is listed here.

[Interactions and regulation (reference wiring, genes placed by orthology)]
* ptsI activates ptsH by phosphorylation.
* ptsH activates the complex of crr + ptsG, nagE, the complex of malX/G0034_09550 [malX]/G0034_18235 [malX] + crr, G0034_11455 [scrA]/G0034_17285 [scrA], the complex of ascF + crr, the complex of treB + crr, crr, the complex of celB/G0034_00250 [celB] + chbB/G0034_00255 [celA]/G0034_00985 [celA] + chbA/G0034_00240 [celC]/G0034_00980 [celC], G0034_00665 [mtlA], mngA, the complex of G0034_13395 [manZ] + manX, the complex of agaV + G0034_20020 [agaE], the complex of G0034_17915 [srlE] + srlB + srlA, the complex of ulaC/G0034_16165 [ulaC] + ulaB/G0034_16160 [ulaB] and G0034_05320 [ptsG] by phosphorylation.
* The complex of crr + ptsG is linked to D-Glucose 6-phosphate (relation type not given).
* The complex of G0034_13395 [manZ] + manX is linked to D-Mannose 6-phosphate (relation type not given).
* G0034_05320 [ptsG] is linked to D-Glucose 6-phosphate (relation type not given).
* nagE is linked to N-Acetyl-D-glucosamine 6-phosphate (relation type not given).
* The complex of malX/G0034_09550 [malX]/G0034_18235 [malX] + crr is linked to Maltose 6'-phosphate/D-Glucose 6-phosphate (relation type not given).
* G0034_11455 [scrA]/G0034_17285 [scrA] is linked to Sucrose 6-phosphate (relation type not given).
* The complex of ascF + crr is linked to Arbutin 6-phosphate/Salicin 6-phosphate/6-Phospho-beta-D-glucosyl-(1,4)-D-glucose (relation type not given).
* The complex of agaV + G0034_20020 [agaE] is linked to N-Acetyl-D-galactosamine 6-phosphate (relation type not given).
* crr is linked to N-Acetylmuramic acid 6-phosphate (relation type not given).
* The complex of treB + crr is linked to alpha,alpha'-Trehalose 6-phosphate (relation type not given).
* The complex of G0034_17915 [srlE] + srlB + srlA is linked to Sorbitol 6-phosphate (relation type not given).
* mngA is linked to 2-O-(6-Phospho-alpha-mannosyl)-D-glycerate (relation type not given).
* G0034_00665 [mtlA] is linked to D-Mannitol 1-phosphate (relation type not given).
* The complex of ulaC/G0034_16165 [ulaC] + ulaB/G0034_16160 [ulaB] is linked to L-Ascorbate 6-phosphate (relation type not given).
* The complex of celB/G0034_00250 [celB] + chbB/G0034_00255 [celA]/G0034_00985 [celA] + chbA/G0034_00240 [celC]/G0034_00980 [celC] is linked to N,N'-Diacetylchitobiose 6'-phosphate/6-Phospho-beta-D-glucosyl-(1,4)-D-glucose (relation type not given).
* ptsI activates ptsH/G0034_15720 [fruB] by phosphorylation.
* ptsH/G0034_15720 [fruB] activates fruA/G0034_02325 [fruA] by phosphorylation.
* D-Glucose is linked to the complex of crr + ptsG (relation type not given).
* D-Mannose is linked to the complex of G0034_13395 [manZ] + manX (relation type not given).
* fruK is linked to beta-D-Fructose 1,6-bisphosphate (relation type not given).
* N-Acetyl-D-glucosamine is linked to nagE (relation type not given).
* Maltose/D-Glucose is linked to the complex of malX/G0034_09550 [malX]/G0034_18235 [malX] + crr (relation type not given).
* D-Glucose/D-Glucoside is linked to G0034_05320 [ptsG] (relation type not given).
* Sucrose is linked to G0034_11455 [scrA]/G0034_17285 [scrA] (relation type not given).
* Arbutin/Salicin/Cellobiose is linked to the complex of ascF + crr (relation type not given).
* N-Acetyl-D-galactosamine is linked to the complex of agaV + G0034_20020 [agaE] (relation type not given).
* Nitrogen is linked to ptsN (relation type not given).
* npr activates ptsN by phosphorylation.
* alpha,alpha-Trehalose is linked to the complex of treB + crr (relation type not given).
* N-Acetylmuramate is linked to crr (relation type not given).
* D-Sorbitol is linked to the complex of G0034_17915 [srlE] + srlB + srlA (relation type not given).
* Mannitol is linked to G0034_00665 [mtlA] (relation type not given).
* 2-O-(alpha-D-Mannosyl)-D-glycerate is linked to mngA (relation type not given).
* Ascorbate is linked to the complex of ulaC/G0034_16165 [ulaC] + ulaB/G0034_16160 [ulaB] (relation type not given).
* Cellobiose/Chitobiose is linked to the complex of celB/G0034_00250 [celB] + chbB/G0034_00255 [celA]/G0034_00985 [celA] + chbA/G0034_00240 [celC]/G0034_00980 [celC] (relation type not given).

[Genes]
* fruK (G0034_15715): 1-phosphofructokinase [K00882; EC 2.7.1.56]
* agaV (G0034_20010): N-acetylgalactosamine PTS system EIIB component [K02745; EC 2.7.1.-]
* G0034_20020: PTS mannose/fructose/sorbose transporter family subunit IID [K02747]
* G0034_00095: PTS transporter subunit EIIC [K02750; EC 2.7.1.208, 2.7.1.-]
* ascF (G0034_17980): beta-glucoside (arbutin/salicin/cellobiose) PTS system EIICB component [K02753; EC 2.7.1.-]
* G0034_00240: PTS lactose/cellobiose transporter subunit IIA [K02759; EC 2.7.1.196, 2.7.1.205]
* G0034_00980: PTS lactose/cellobiose transporter subunit IIA [K02759; EC 2.7.1.196, 2.7.1.205]
* chbA (G0034_08885): PTS N,N'-diacetylchitobiose transporter subunit IIA [K02759; EC 2.7.1.196, 2.7.1.205]
* G0034_00255: PTS sugar transporter subunit IIB [K02760; EC 2.7.1.196, 2.7.1.205]
* G0034_00985: PTS sugar transporter subunit IIB [K02760; EC 2.7.1.196, 2.7.1.205]
* chbB (G0034_08875): PTS N,N'-diacetylchitobiose transporter subunit IIB [K02760; EC 2.7.1.196, 2.7.1.205]
* G0034_00250: PTS sugar transporter subunit IIC [K02761]
* celB (G0034_16865): PTS cellobiose transporter subunit IIC [K02761]
* G0034_02325: PTS transporter subunit EIIC [K02770; EC 2.7.1.202]
* fruA (G0034_15710): PTS fructose transporter subunit IIBC [K02770; EC 2.7.1.202]
* crr (G0034_16685): sugar PTS system EIIA component [K02777; EC 2.7.1.-]
* ptsG (G0034_08435): PTS glucose transporter subunit IIBC [K02779; EC 2.7.1.199]
* srlB (G0034_17920): PTS glucitol/sorbitol transporter subunit IIA [K02781; EC 2.7.1.198]
* G0034_17915: PTS glucitol/sorbitol transporter subunit IIB [K02782; EC 2.7.1.198]
* srlA (G0034_17910): glucitol/sorbitol PTS system EIIC component [K02783]
* ptsH (G0034_16675): phosphocarrier protein HPr [K02784]
* G0034_09550: PTS maltose transporter subunit IICB [K02791; EC 2.7.1.199, 2.7.1.208]
* G0034_18235: PTS transporter subunit EIIC [K02791; EC 2.7.1.199, 2.7.1.208]
* malX (G0034_20045): PTS maltose transporter subunit IICB [K02791; EC 2.7.1.199, 2.7.1.208]
* manX (G0034_13385): PTS mannose transporter subunit IIAB [K02794; EC 2.7.1.191]
* G0034_13395: PTS mannose transporter subunit IID [K02796]
* G0034_00665: PTS mannitol transporter subunit IICBA [K02800; EC 2.7.1.197]
* nagE (G0034_06240): PTS N-acetyl glucosamine transporter subunit IIABC [K02804; EC 2.7.1.193]
* ptsN (G0034_20360): nitrogen PTS system EIIA component [K02806; EC 2.7.1.-]
* G0034_11455: PTS sucrose transporter subunit IIBC [K02810; EC 2.7.1.211]
* G0034_17285: PTS transporter subunit EIIC [K02810; EC 2.7.1.211]
* treB (G0034_02345): PTS trehalose transporter subunit IIBC [K02819; EC 2.7.1.201]
* ulaC (G0034_02010): PTS ascorbate transporter subunit IIA [K02821; EC 2.7.1.194]
* G0034_16165: PTS sugar transporter subunit IIA [K02821; EC 2.7.1.194]
* ulaB (G0034_02005): PTS ascorbate transporter subunit IIB [K02822; EC 2.7.1.194]
* G0034_16160: PTS sugar transporter subunit IIB [K02822; EC 2.7.1.194]
* ptsI (G0034_16680): phosphoenolpyruvate-protein phosphotransferase PtsI [K08483; EC 2.7.3.9]
* npr (G0034_20370): phosphocarrier protein NPr [K08485]
* G0034_15720: fused PTS fructose transporter subunit IIA/HPr protein [K11183; EC 2.7.1.202]
* mngA (G0034_06420): PTS 2-O-a-mannosyl-D-glycerate transporter subunit IIABC [K11200; EC 2.7.1.195]
* G0034_05320: PTS transporter subunit EIIC [K20118; EC 2.7.1.199]

This pathway is Phosphotransferase system (PTS) - Enterobacter sp. T2.
KEGG pathway enz02060
Class: Environmental Information Processing > Membrane transport
